One subsystem of Staphylococcus_aureus_subsp._aureus_str._Newman_SEED_model (yw595/SEED), a genome-scale metabolic model of Staphylococcus aureus subsp. aureus str. Newman: 4 reactions and 4 genes.

reaction | equation | compartment | EC | gene rule | PMID
N-Formimino-L-glutamate formiminohydrolase | L-Glutamate + Formamide → H2O + N-Formimino-L-glutamate | cytosol | 3.5.3.8 | peg.2166 | -
4-imidazolone-5-propanoate amidohydrolase | H2O + 4-Imidazolone-5-propanoate → N-Formimino-L-glutamate | cytosol | 3.5.2.7 | peg.2162 | -
4,5-Dihydro-4-oxo-5-imidazolepropanoate hydro-lyase | 4-Imidazolone-5-propanoate ⇌ H2O + Urocanate | cytosol | 4.2.1.49 | peg.2163 | -
L-Histidine ammonia-lyase | L-Histidine → NH3 + Urocanate | cytosol | 4.3.1.3 | peg.8 | -

Genes: peg.2166, peg.2162, peg.2163, peg.8

Subsystem: Histidine Degradation